One subsystem of ModelinRefCondition_fad_c (bgoli/cbmpy-dev), a genome-scale metabolic model of an organism or community that the file does not name: 19 reactions.
The model file names no subsystems; reactions are grouped by the subsystem or pathway that their identifiers have in BiGG, VMH, KEGG or MetaCyc, so a group may be only a fragment of its pathway.

- ATP + L-Serine + tRNA(Ser) => Diphosphate + AMP + L-Seryl-tRNA(Ser) in the cytosol. Seryl-tRNA synthetase (EC 6.1.1.11), no gene assigned.
- ATP + L-Threonine + tRNA(Thr) => Diphosphate + AMP + L-Threonyl-tRNA(Thr) in the cytosol. Threonyl-tRNA synthetase (EC 6.1.1.3), no gene assigned.
- ATP + L-Proline + tRNA(Pro) => Diphosphate + AMP + L-Prolyl-tRNA(Pro) in the cytosol. Prolyl-tRNA synthetase (EC 6.1.1.15), no gene assigned.
- ATP + L-Tryptophan + tRNA(Trp) => Diphosphate + AMP + L-Tryptophanyl-tRNA(Trp) in the cytosol. Tryptophanyl-tRNA synthetase (EC 6.1.1.2), no gene assigned.
- ATP + L-Aspartate + tRNA(Asp) => Diphosphate + AMP + L-Aspartyl-tRNA(Asp) in the cytosol. Aspartyl-tRNA synthetase (EC 6.1.1.12, 6.1.1.23), no gene assigned.
- ATP + L-Alanine + tRNA(Ala) => Diphosphate + AMP + L-Alanyl-tRNA(Ala) in the cytosol. Alanyl-tRNA synthetase (EC 6.1.1.7), no gene assigned.
- ATP + L-Asparagine + tRNA(Asn) => Diphosphate + AMP + L-Asparaginyl-tRNA(Asn) in the cytosol. Asparaginyl-tRNA synthetase (EC 6.1.1.22), no gene assigned.
- ATP + L-Arginine + tRNA(Arg) => Diphosphate + AMP + L-Arginyl-tRNA(Arg) in the cytosol. Arginyl-tRNA synthetase (EC 6.1.1.19), no gene assigned.
- ATP + L-Lysine + tRNA(Lys) => Diphosphate + AMP + L-Lysine-tRNA (Lys) in the cytosol. Lysyl-tRNA synthetase (EC 6.1.1.6), no gene assigned.
- ATP + L-Isoleucine + tRNA(Ile) => Diphosphate + AMP + L-Isoleucyl-tRNA(Ile) in the cytosol. Isoleucyl-tRNA synthetase (EC 6.1.1.5), no gene assigned.
- ATP + L-Leucine + tRNA(Leu) => Diphosphate + AMP + L-Leucyl-tRNA(Leu) in the cytosol. Leucyl-tRNA synthetase (EC 6.1.1.4), no gene assigned.
- ATP + Glycine + tRNA(Gly) => Diphosphate + AMP + Glycyl-tRNA(Gly) in the cytosol. Glycyl-tRNA synthetase (EC 6.1.1.14), no gene assigned.
- ATP + L-Histidine + tRNA(His) => Diphosphate + AMP + L-Histidyl-tRNA(His) in the cytosol. Histidyl-tRNA synthetase (EC 6.1.1.21), no gene assigned.
- ATP + L-Cysteine + tRNA(Cys) => Diphosphate + AMP + L-Cysteinyl-tRNA(Cys) in the cytosol. Cysteinyl-tRNA synthetase (EC 6.1.1.15, 6.1.1.16), no gene assigned.
- ATP + L-Methionine + tRNA(Met) => Diphosphate + AMP + L-Methionyl-tRNA (Met) in the cytosol. Methionyl-tRNA synthetase (EC 6.1.1.10), no gene assigned.
- 10-Formyltetrahydrofolate + L-Methionyl-tRNA (Met) => H+ + 5,6,7,8-Tetrahydrofolate + N-Formylmethionyl-tRNA in the cytosol. Methionyl-tRNA formyltransferase (EC 2.1.2.9), no gene assigned.
- ATP + L-Tyrosine + tRNA(Tyr) => Diphosphate + AMP + L-Tyrosyl-tRNA(Tyr) in the cytosol. tyrosyl-tRNA synthetase (EC 6.1.1.1), no gene assigned.
- ATP + L-Valine + tRNA(Val) => Diphosphate + AMP + L-Valyl-tRNA(Val) in the cytosol. Valyl-tRNA synthetase (EC 6.1.1.9), no gene assigned.
- ATP + L-Phenylalanine + tRNA(Phe) <=> Diphosphate + AMP + L-Phenylalanyl-tRNA(Phe) in the cytosol. Phenylalanyl-tRNA synthetase (EC 6.1.1.20), no gene assigned.

Subsystem: tRNA charging